One subsystem of AGORA2 Bacillus cereus IS195, a genome-scale metabolic model of Bacillus cereus IS195, version 2.01: 18 reactions and 32 genes.

reaction | equation | compartment | EC | gene rule | PMID
L-aspartate oxidase | L-aspartate + Water + O2 -> Hydrogen peroxide + Ammonium + Oxaloacetate | cytosol | 1.4.3.16 | IGQ_RS02510 or WP_001138550.1 | -
L-aspartate oxidase | L-aspartate + Fumarate -> proton + Iminoaspartate + Succinate | cytosol | 1.4.3.16 | - | -
quinolinate synthase | Dihydroxyacetone phosphate + Iminoaspartate -> 2 Water + hydrogenphosphate + quinolinate(2-) | cytosol | 4.1.99.- | 1053213.3.496.peg | -
Nicotinate-Nucleotide Diphosphorylase (Carboxylating) | 2 proton + 5-Phospho-alpha-D-ribose 1-diphosphate + quinolinate(2-) -> Carbon dioxide + Nicotinate D-ribonucleotide + Diphosphate | cytosol | 2.4.2.19 | 1053213.3.497.peg | -
Nicotinate-Nucleotide Adenylyltransferase | ATP + proton + Nicotinate D-ribonucleotide -> Deamino-NAD+ + Diphosphate | cytosol | 2.7.7.1, 2.7.7.18 | 1053213.3.401_4.peg | -
NAD synthase (nh3) | ATP + Deamino-NAD+ + Ammonium -> AMP + proton + Nicotinamide adenine dinucleotide + Diphosphate | cytosol | 6.3.1.5, 6.3.5.1 | 1053213.3.4223.peg | -
Nicotinate-nucleotide dimethylbenzimidazole phosphoribosyltransferase | 5,6-Dimethylbenzimidazole + Nicotinate D-ribonucleotide -> N1-(5-Phospho-alpha-D-ribosyl)-5,6-dimethylbenzimidazole + proton + Nicotinate | cytosol | 2.4.2.21 | - | -
NAPRTase | proton + Nicotinate + 5-Phospho-alpha-D-ribose 1-diphosphate -> Nicotinate D-ribonucleotide + Diphosphate | cytosol | 2.4.2.11 | IGQ_RS03775 or WP_000222889.1 or IGQ_RS10690 or WP_000658369.1 | -
Nicotinate D-Ribonucleotide Phosphohydrolase | Water + Nicotinate D-ribonucleotide -> Nicotinate D-ribonucleoside + hydrogenphosphate | cytosol | 3.1.3.-, 3.1.3.5 | IGQ_RS15725 or IGQ_RS00870 | -
nucleotide phosphatase | proton + Nicotinate + alpha-D-Ribose 1-phosphate <-> Nicotinate D-ribonucleoside + hydrogenphosphate | cytosol | 2.4.2.1 | (IGQ_RS05045 or IGQ_RS14345 or IGQ_RS23630 or IGQ_RS00800 or IGQ_RS26600) or (WP_000110707.1 or WP_001078446.1) | -
Nicotinamide-D-Ribonucleotide Amidohydrolase | Water + NMN <-> Ammonium + Nicotinate D-ribonucleotide | cytosol | 3.5.1.42 | WP_000844674.1 or IGQ_RS16170 or IGQ_RS17530 or WP_000346245.1 or IGQ_RS15050 or WP_000768703.1 | -
L-aspartate oxidase | L-aspartate + O2 -> Hydrogen peroxide + proton + Iminoaspartate | cytosol | 1.4.3.16 | 1053213.3.498.peg | -
NAD Kinase | ATP + Nicotinamide adenine dinucleotide -> ADP + proton + Nicotinamide adenine dinucleotide phosphate | cytosol | 2.7.1.23 | IGQ_RS24920 | -
NAD kinase (dTTP) | dTTP + Nicotinamide adenine dinucleotide -> dTDP + proton + Nicotinamide adenine dinucleotide phosphate | cytosol | 2.7.1.23 | IGQ_RS24920 | -
nicotinamide-nucleotide adenylyltransferase | ATP + proton + NMN -> Nicotinamide adenine dinucleotide + Diphosphate | cytosol | 2.7.7.1, 2.7.7.18 | IGQ_RS01710 or IGQ_RS02040 | -
NMN phosphatase | ADP + proton + NMN -> ATP + N-Ribosylnicotinamide | cytosol | 3.1.3.2 | IGQ_RS12405 | -
Purine-Nucleoside Phosphorylase | hydrogenphosphate + N-Ribosylnicotinamide <-> proton + Nicotinamide + alpha-D-Ribose 1-phosphate | cytosol | 2.4.2.-, 2.4.2.1 | (IGQ_RS00800 or IGQ_RS26600 or IGQ_RS05045 or IGQ_RS14345 or IGQ_RS23630) or IGQ_RS00800 or (WP_000110707.1 or WP_001078446.1) | -
nicotinamidase | Water + Nicotinamide -> Nicotinate + Ammonium | cytosol | 3.5.1.19 | IGQ_RS08010 or IGQ_RS19675 | -

Subsystem: NAD metabolism